One subsystem of AGORA 1.03 Bacillus cereus AH187 (F4810/72), a genome-scale metabolic model of Bacillus cereus AH187 (F4810/72): 27 reactions and 21 genes.

- Citrate ⇌ Isocitrate in the cytosol. Aconitase (EC 4.2.1.3), encoded by 6666666.58844.peg.3810.
- cis-Aconitate + H2O ⇌ Isocitrate in the cytosol. aconitase (half-reaction B, Isocitrate hydro-lyase) (EC 4.2.1.3), encoded by 6666666.58844.peg.3810 and 6666666.58844.peg.3810.
- Isocitrate + NADP+ → 2-Oxoglutarate + CO2 + NADPH in the cytosol. Isocitrate Dehydrogenase (NADP), encoded by 6666666.58844.peg.287 or 6666666.58844.peg.4874.
- CO2 + Reduced ferredoxin + Succinyl-CoA ⇌ 2-Oxoglutarate + CoA + Oxidized ferredoxin + H+ in the cytosol. 2-oxoglutarate synthase (rev), encoded by 6666666.58844.peg.3988 and 6666666.58844.peg.3989.
- 2-Oxoglutarate + H+ + Thiamine diphosphate → 3-Carboxy-1-hydroxypropyl-ThPP + CO2 in the cytosol. 2-oxoglutarate dehydrogenase, encoded by 6666666.58844.peg.1618.
- 3-Carboxy-1-hydroxypropyl-ThPP + lipoamide ⇌ S-Succinyldihydrolipoamide + Thiamine diphosphate in the cytosol. 3-Carboxy-1-hydroxypropyl-ThPP:lipoamide, encoded by 6666666.58844.peg.1618.
- Isocitrate → glyoxylate + Succinate in the cytosol. Isocitrate lyase (EC 4.1.3.1), encoded by 6666666.58844.peg.1485.
- FAD + Succinate → FADH2 + Fumarate in the cytosol. succinate dehydrogenase, encoded by 6666666.58844.peg.4800 and 6666666.58844.peg.4802 and 6666666.58844.peg.4801.
- Fumarate + Menaquinol 8 → Menaquinone 8 + Succinate in the cytosol. fumarate reductase, encoded by (6666666.58844.peg.4800 and 6666666.58844.peg.4801) or (6666666.58844.peg.4802) or 6666666.58844.peg.4801.
- (S)-malate(2-) + Menaquinone 8 → Menaquinol 8 + Oxaloacetate in the cytosol. Malate dehydrogenase (menaquinone 8 as acceptor), encoded by 6666666.58844.peg.3192.
- (S)-malate(2-) + NAD+ ⇌ H+ + NADH + Oxaloacetate in the cytosol. Malate Dehydrogenase (EC 1.1.1.299, 1.1.1.37), encoded by 6666666.58844.peg.4873.
- Citrate + CoA + H+ ⇌ Acetyl-CoA + H2O + Oxaloacetate in the cytosol. Oxaloacetate synthase, reversible, encoded by 6666666.58844.peg.4875.
- ATP + Oxaloacetate → ADP + CO2 + Phosphoenolpyruvate in the cytosol. phosphoenolpyruvate carboxykinase (EC 4.1.1.49), encoded by 6666666.58844.peg.5059.
- Menaquinone 8 + Succinate → Fumarate + Menaquinol 8 in the cytosol. succinate dehydrogenase (irreversible) (menaquinone8), encoded by 6666666.58844.peg.4800 and 6666666.58844.peg.4801 and 6666666.58844.peg.4802.
- 2-Demethylmenaquinol 8 + Fumarate → 2-Demethylmenaquinone 8 + Succinate in the cytosol. fumarate reductase (EC 1.3.99.1), encoded by (6666666.58844.peg.4800 and 6666666.58844.peg.4801) or 6666666.58844.peg.4801 or (6666666.58844.peg.4802).
- Ubiquinone-8 + Succinate → Fumarate + Ubiquinol-8 in the cytosol. succinate dehydrogenase (irreversible), encoded by (6666666.58844.peg.4800 and 6666666.58844.peg.4801) or (6666666.58844.peg.4802) or 6666666.58844.peg.4801.
- Fumarate + Ubiquinol-8 → Ubiquinone-8 + Succinate in the cytosol. fumarate reductase, no gene assigned.
- ATP + CoA + Succinate ⇌ ADP + phosphate + Succinyl-CoA in the cytosol. succinyl-CoA synthetase (ADP-forming) (EC 6.2.1.5), encoded by 6666666.58844.peg.4049 and 6666666.58844.peg.4050.
- dihydrolipoamide + Succinyl-CoA → S-Succinyldihydrolipoamide + CoA in the cytosol. succinyl-CoA:enzyme N6-(dihydrolipoyl)lysine S-succinyltransferase, irreversible, encoded by 6666666.58844.peg.1617.
- Fumarate + H2O ⇌ (S)-malate(2-) in the cytosol. Fumarase (EC 4.2.1.2), encoded by 6666666.58844.peg.2075 or 6666666.58844.peg.783.
- FAD + (S)-malate(2-) → FADH2 + Oxaloacetate in the cytosol. (S)-Malate:FAD oxidoreductase, irreversible, encoded by 6666666.58844.peg.3192.
- (S)-malate(2-) + Ubiquinone-8 → Oxaloacetate + Ubiquinol-8 in the cytosol. Malate dehydrogenase (ubiquinone 8 as acceptor), encoded by 6666666.58844.peg.3192.
- (S)-malate(2-) + NAD+ → CO2 + NADH + pyruvate in the cytosol. malic enzyme (NAD) (EC 1.1.1.38, 1.1.1.39), encoded by 6666666.58844.peg.2102.
- ATP + Bicarbonate + pyruvate → ADP + H+ + Oxaloacetate + phosphate in the cytosol. pyruvate carboxylase (EC 6.4.1.1), encoded by 6666666.58844.peg.4231.
- Citrate ⇌ cis-Aconitate + H2O in the cytosol. aconitase (half-reaction A, Citrate hydro-lyase) (EC 4.2.1.3), encoded by 6666666.58844.peg.3810 and 6666666.58844.peg.3810.
- Citrate → acetate + Oxaloacetate in the cytosol. Citrate Lyase (EC 4.1.3.6), no gene assigned.
- FADH2 + Ubiquinone-8 ⇌ FAD + Ubiquinol-8 in the cytosol. succinate dehyrdogenase, encoded by (6666666.58844.peg.4800 and 6666666.58844.peg.4801) or 6666666.58844.peg.4802.

Genes: 6666666.58844.peg.1618, 6666666.58844.peg.3810, 6666666.58844.peg.4800, 6666666.58844.peg.4801, 6666666.58844.peg.4802, 6666666.58844.peg.2075, 6666666.58844.peg.783, 6666666.58844.peg.287, 6666666.58844.peg.4874, 6666666.58844.peg.1485, 6666666.58844.peg.3192, 6666666.58844.peg.4873, 6666666.58844.peg.2102, 6666666.58844.peg.4875, 6666666.58844.peg.3988, 6666666.58844.peg.3989, 6666666.58844.peg.4231, 6666666.58844.peg.5059, 6666666.58844.peg.4049, 6666666.58844.peg.4050, 6666666.58844.peg.1617

Subsystem: Citric acid cycle